Arnold2014_fum2_Cold_Loopless_tpt1 (HAHerrmann/FluxSamplingCol0Fum2): cysteine synthesis
Organism: Arabidopsis thaliana
6 reactions and 13 genes.

reaction | equation | compartment | EC | gene rule | PMID
SerAcT_c: Ser O-acetyltransferase | Acetyl-Coenzyme A + Serine => CoA + O-Acetyl-L-serine | cytosol | 2.3.1.30 | 6*(SERAT2;1 [AT1G55920] or ATSERAT3;1 [AT2G17640] or SERAT2;2 [AT3G13110] or SERAT3;2 [AT4G35640] or SERAT1;1 [AT5G56760]) | - Closed in the default model.
CysS_c: Cys synthase | O-Acetyl-L-serine + Hydrogen sulfide => H+, proton + Cysteine + Acetate | cytosol | 2.5.1.47 | 2*(OASA1 [AT4G14880] or OASA2 [AT3G22460]) | - Closed in the default model.
SerAcT_h: Ser O-acetyltransferase | Serine + Acetyl-Coenzyme A => O-Acetyl-L-serine + CoA | chloroplast | 2.3.1.30 | 6*(SERAT2;1 [AT1G55920] or SERAT2;2 [AT3G13110]) | - Closed in the default model.
CysS_h: Cys synthase | O-Acetyl-L-serine + Hydrogen sulfide => Acetate + Cysteine + H+, proton | chloroplast | 2.5.1.47 | 2*(CYSC1 [AT3G61440] or CS26 [AT3G03630] or OASA1 [AT4G14880] or OASB [AT2G43750]) | - Closed in the default model.
SerAcT_m: Ser O-acetyltransferase | Acetyl-Coenzyme A + Serine => CoA + O-Acetyl-L-serine | mitochondrion | 2.3.1.30 | 6*(SERAT2;1 [AT1G55920] or SERAT2;2 [AT3G13110]) | - Closed in the default model.
CysS_m: Cys synthase | O-Acetyl-L-serine + Hydrogen sulfide => H+, proton + Cysteine + Acetate | mitochondrion | 2.5.1.47 | 2*(CYSC1 [AT3G61440] or CS26 [AT3G03630] or OASB [AT2G43750] or CYSD2 [AT5G28020]) | - Closed in the default model.